Fructose Metabolism (SMP0439566)

Organism: Bradyrhizobium japonicum USDA 110
Category: Metabolite Pathway / Metabolic
Propagated by homology from SMP0000930

Summary
Fructose metabolism begins with the transport of Beta-D-fructofuranose through a fructose PTS permease, resulting in a Beta-D-fructofuranose 1-phosphate. This compound is phosphorylated by an ATP driven 1-phosphofructokinase resulting in a fructose 1,6-biphosphate. This compound can either react with a fructose bisphosphate aldolase class 1 resulting in D-glyceraldehyde 3-phosphate and a dihydroxyacetone phosphate or through a fructose biphosphate aldolase class 2 resulting in a D-glyceraldehyde 3-phosphate. This compound can then either react in a reversible triosephosphate isomerase resulting in a dihydroxyacetone phosphate or react with a phosphate through a NAD dependent Glyceraldehyde 3-phosphate dehydrogenase resulting in a glyceric acid 1,3-biphosphate. This compound is desphosphorylated by a phosphoglycerate kinase resulting in a 3-phosphoglyceric acid.This compound in turn can either react with a 2,3-bisphosphoglycerate-independent phosphoglycerate mutase or a 2,3-bisphosphoglycerate-independent phosphoglycerate mutase resulting in a 2-phospho-D-glyceric acid. This compound interacts with an enolase resulting in a phosphoenolpyruvic acid and water. Phosphoenolpyruvic acid can react either through a AMP driven phosphoenoylpyruvate synthase or a ADP driven pyruvate kinase protein complex resulting in a pyruvic acid. Pyruvic acid reacts with CoA through a NAD driven pyruvate dehydrogenase complex resulting in a carbon dioxide and a Acetyl-CoA which gets incorporated into the TCA cycle pathway.